One subsystem of Opt83333_1.gapfilled (migp11/consistency-analysis), a genome-scale metabolic model of an organism or community that the file does not name: 4 reactions and 4 genes.

1. ATP:D-glucose 6-phosphotransferase, EC 2.7.1.1, 2.7.1.2
   ATP + beta-D-Glucose ⇌ beta-D-Glucose 6-phosphate + ADP  (cytosol)
   Genes: peg.2361

2. ATP:alpha-D-glucose-1-phosphate adenyltransferase, EC 2.7.7.27
   ATP + Glucose-1-phosphate ⇌ PPi + ADPglucose  (cytosol)
   Genes: peg.3364

3. UTP:alpha-D-glucose-1-phosphate uridylyltransferase, EC 2.7.7.9
   UTP + Glucose-1-phosphate ⇌ UDP-glucose + PPi  (cytosol)
   Genes: (peg.1223) or (peg.2018)

4. ATP:D-glucose 6-phosphotransferase, EC 2.7.1.1, 2.7.1.2
   D-Glucose + ATP ⇌ D-glucose-6-phosphate + ADP  (cytosol)
   Genes: peg.2361

Subsystem: Sucrose Metabolism